Cardiolipin Biosynthesis CL(a-13:0/i-12:0/i-22:0/i-20:0) (SMP0045558, PW046464)

Organism: Homo sapiens
Category: Metabolite Pathway / Disease

Summary
Cardiolipin (CL) is an important component of the inner mitochondrial membrane where it constitutes about 20% of the total lipid composition. It is essential for the optimal function of numerous enzymes that are involved in mitochondrial energy metabolism. (Wikipedia) Cardiolipin biosynthesis occurs mainly in the mitochondria, but there also exists an alternative synthesis route for CDP-diacylglycerol that takes place in the endoplasmic reticulum. This second route may supplement this pathway. All membrane-localized enzymes are coloured dark green in the image. First, dihydroxyacetone phosphate (or glycerone phosphate) from glycolysis is used by the cytosolic enzyme glycerol-3-phosphate dehydrogenase [NAD(+)] to synthesize sn-glycerol 3-phosphate. Second, the mitochondrial outer membrane enzyme glycerol-3-phosphate acyltransferase esterifies an acyl-group to the sn-1 position of sn-glycerol 3-phosphate to form 1-acyl-sn-glycerol 3-phosphate (lysophosphatidic acid or LPA). Third, the enzyme 1-acyl-sn-glycerol-3-phosphate acyltransferase converts LPA into phosphatidic acid (PA or 1,2-diacyl-sn-glycerol 3-phosphate) by esterifying an acyl-group to the sn-2 position of the glycerol backbone. PA is then transferred to the inner mitochondrial membrane to continue cardiolipin synthesis. Fourth, magnesium-dependent phosphatidate cytidylyltransferase catalyzes the conversion of PA into CDP-diacylglycerol. Fifth, CDP-diacylglycerol--glycerol-3-phosphate 3-phosphatidyltransferase synthesizes phosphatidylglycerophosphate (PGP). Sixth, phosphatidylglycerophosphatase and protein-tyrosine phosphatase dephosphorylates PGP to form phosphatidylglycerol (PG). Last, cardiolipin synthase catalyzes the synthesis of cardiolipin by transferring a phosphatidyl group from a second CDP-diacylglycerol to PG. It requires a divalent metal cation cofactor. Newly synthesized cardiolipins undergo remodeling, a process carried out by the enzyme tafazzin. A mutated tafazzin gene disrupts this post-synthetic remodeling and causes Barth syndrome (BTHS), an X-linked human disease (PMID: 16973164). BTHS patients seem to lack acyl specificity and consequently, many potential cardiolipin species can exist (PMID: 16226238).

Reactions
1. NADH + Dihydroxyacetone phosphate + Hydrogen Ion => NAD + Glycerol 3-phosphate; enzyme: Glycerol-3-phosphate dehydrogenase [NAD(+)], cytoplasmic (GPD1)
2. Anteisotridecanoyl-CoA + Glycerol 3-phosphate => Coenzyme A + LPA(a-13:0/0:0); enzyme: Glycerol-3-phosphate acyltransferase 1, mitochondrial (GPAM)
3. Isododecanoyl-CoA + LPA(a-13:0/0:0) => Coenzyme A + PA(a-13:0/i-12:0); enzyme: 1-acyl-sn-glycerol-3-phosphate acyltransferase epsilon (AGPAT5)
4. PA(a-13:0/i-12:0) + Cytidine triphosphate => CDP-DG(a-13:0/i-12:0) + Pyrophosphate; enzyme: Phosphatidate cytidylyltransferase 2 (CDS2); EC 2.7.7.41
5. CDP-DG(a-13:0/i-12:0) + Glycerol 3-phosphate => Cytidine monophosphate + PGP(a-13:0/i-12:0); enzyme: CDP-diacylglycerol--glycerol-3-phosphate 3-phosphatidyltransferase, mitochondrial (PGS1); EC 2.7.8.5
6. Water + PGP(a-13:0/i-12:0) => PG(a-13:0/i-12:0) + Phosphate; enzyme: Phosphatidylglycerophosphatase and protein-tyrosine phosphatase 1 (PTPMT1)
7. PG(a-13:0/i-12:0) + CDP-DG(i-22:0/i-20:0) => Cytidine monophosphate + CL(a-13:0/i-12:0/i-22:0/i-20:0); enzyme: Cardiolipin synthase (CRLS1)

Linked pathways
Glycolysis via Dihydroxyacetone phosphate

Proteins
Phosphatidate cytidylyltransferase 2 (CDS2, O95674); Cardiolipin synthase (CRLS1, Q9UJA2); CDP-diacylglycerol--glycerol-3-phosphate 3-phosphatidyltransferase, mitochondrial (PGS1, Q32NB8); Glycerol-3-phosphate acyltransferase 1, mitochondrial (GPAM, Q9HCL2); Glycerol-3-phosphate dehydrogenase [NAD(+)], cytoplasmic (GPD1, P21695); Phosphatidylglycerophosphatase and protein-tyrosine phosphatase 1 (PTPMT1, Q8WUK0); 1-acyl-sn-glycerol-3-phosphate acyltransferase epsilon (AGPAT5, Q9NUQ2)

Metabolites
Anteisotridecanoyl-CoA; CDP-DG(a-13:0/i-12:0); CDP-DG(i-22:0/i-20:0); CL(a-13:0/i-12:0/i-22:0/i-20:0); Coenzyme A; Cytidine monophosphate; Cytidine triphosphate; Dihydroxyacetone phosphate; Glycerol 3-phosphate; Hydrogen Ion; Isododecanoyl-CoA; LPA(a-13:0/0:0); NAD; NADH; PA(a-13:0/i-12:0); PG(a-13:0/i-12:0); PGP(a-13:0/i-12:0); Phosphate; Pyrophosphate; Water

References
PMID 16678169, PMID 21173190, PMID 22409430, PMID 18238778, PMID 16460752, PMID 24549054, PMID 7772607, PMID 14702039, PMID 17974005